palmitate biosynthesis II (type II fatty acid synthase) in an organism or community that the file does not name
Subsystem of output_orthofinder_from_LF82 (PaulineGHG/aucomana), a genome-scale metabolic model of an organism or community that the file does not name. It holds 15 reactions and 3 genes.

- laurate + CoA + ATP -> lauroyl-CoA + diphosphate + AMP in the cytosol. Long-chain-fatty-acid--CoA ligase, encoded by UTI89_C1999.
- palmitate + CoA + ATP -> palmitoyl-CoA + diphosphate + AMP in the cytosol. Long-chain-fatty-acid--CoA ligase, encoded by UTI89_C1999.
- a (2E)-but-2-enoyl-[acp] + NADH + H+ -> a butanoyl-[acp] + NAD+ in the cytosol. crotonyl-[acp] reductase, encoded by UTI89_C1561.
- a butanoyl-[acp] + a malonyl-[acp] + H+ -> a 3-oxohexanoyl-[acp] + CO2 + a soluble [acyl-carrier protein] in the cytosol. 3-oxo-hexanoyl-[acyl-carrier protein] synthase, encoded by UTI89_C2608.
- a (2E)-hex-2-enoyl-[acp] + NADH + H+ -> a hexanoyl-[acp] + NAD+ in the cytosol. trans hex-2-enoyl-[acp]-reductase, encoded by UTI89_C1561.
- a hexanoyl-[acp] + a malonyl-[acp] + H+ -> a 3-oxooctanoyl-[acp] + CO2 + a soluble [acyl-carrier protein] in the cytosol. 3-oxo-octanoyl-[acyl-carrier protein] synthase, encoded by UTI89_C2608.
- a (2E)-oct-2-enoyl-[acp] + NADH + H+ -> an octanoyl-[acp] + NAD+ in the cytosol. trans oct-2-enoyl-[acp] reductase, encoded by UTI89_C1561.
- an octanoyl-[acp] + a malonyl-[acp] + H+ -> a 3-oxodecanoyl-[acp] + CO2 + a soluble [acyl-carrier protein] in the cytosol. 3-oxo-decanoyl-[acyl-carrier protein] synthase, encoded by UTI89_C2608.
- a (2E)-dec-2-enoyl-[acp] + NADH + H+ -> a decanoyl-[acyl-carrier protein] + NAD+ in the cytosol. trans-Δ2-decenoyl-[acp]-reductase, encoded by UTI89_C1561.
- a decanoyl-[acyl-carrier protein] + a malonyl-[acp] + H+ -> a 3-oxododecanoyl-[acp] + CO2 + a soluble [acyl-carrier protein] in the cytosol. 3-oxo-dodecanoyl-[acyl-carrier protein] synthase, encoded by UTI89_C2608.
- a (2E)-dodec-2-enoyl-[acp] + NADH + H+ -> a dodecanoyl-[acp] + NAD+ in the cytosol. trans dodec-2-enoyl-[acp] reductase, encoded by UTI89_C1561.
- a dodecanoyl-[acp] + a malonyl-[acp] + H+ -> a 3-oxotetradecanoyl-[acp] + CO2 + a soluble [acyl-carrier protein] in the cytosol. 3-oxoacyl-[acyl-carrier-protein] synthase 1, encoded by UTI89_C2608.
- a (2E)-tetradec-2-enoyl-[acp] + NADH + H+ -> a myristoyl-[acp] + NAD+ in the cytosol. trans tetradec-2-enoyl-[acp] reductase, encoded by UTI89_C1561.
- a myristoyl-[acp] + a malonyl-[acp] + H+ -> a 3-oxohexadecanoyl-[acp] + CO2 + a soluble [acyl-carrier protein] in the cytosol. 3-oxo-palmitoyl-[acyl-carrier protein] synthase, encoded by UTI89_C2608.
- a (2E)-hexadec-2-enoyl-[acp] + NADH + H+ -> a palmitoyl-[acp] + NAD+ in the cytosol. trans hexadecenoyl-[acp] reductase, encoded by UTI89_C1561.

Genes: UTI89_C1999, UTI89_C2608, UTI89_C1561